Pathway: Biosynthesis of secondary metabolites - Momordica charantia (bitter melon) (part 1 of 5)
KEGG pathway mcha01110
Organism: Momordica charantia (bitter melon) (Eukaryotes > Plants > Eudicots > Cucumber family)
The steps and any description are KEGG's general ones. This genome's genes are matched to them by orthology.
Class: Pathway map

## Phytosterol biosynthesis, squalene 2,3-epoxide => campesterol/sitosterol (module M00917, complete in this genome)
(1) (S)-2,3-Epoxysqualene <=> Cycloartenol (R03200, EC 5.4.99.8). Catalysed by cycloartenol synthase: 111009148.
(2) Cycloartenol <=> 24-Methylidenecycloartanol. Cycloartenol + S-Adenosyl-L-methionine <=> 24-Methylidenecycloartanol + S-Adenosyl-L-homocysteine (R07481, EC 2.1.1.41). Catalysed by sterol 24-C-methyltransferase: 111020326, 111020366.
(3) 24-Methylidenecycloartanol <=> 3beta-Hydroxy-4beta,14alpha-dimethyl-9beta,19-cyclo-5alpha-ergost-24(24(1))-en-4alpha-carboxylate. 24-Methylidenecycloartanol + 6 Ferrocytochrome b5 + 3 Oxygen + 6 H+ <=> 3beta-Hydroxy-4beta,14alpha-dimethyl-9beta,19-cyclo-5alpha-ergost-24(24(1))-en-4alpha-carboxylate + 6 Ferricytochrome b5 + 4 H2O (R12377, EC 1.14.18.10). Catalysed by plant 4,4-dimethylsterol C-4alpha-methyl-monooxygenase: 111020420.
(4) 3beta-Hydroxy-4beta,14alpha-dimethyl-9beta,19-cyclo-5alpha-ergost-24(24(1))-en-4alpha-carboxylate <=> Cycloeucalenone. 3beta-Hydroxy-4beta,14alpha-dimethyl-9beta,19-cyclo-5alpha-ergost-24(24(1))-en-4alpha-carboxylate + NAD+ <=> Cycloeucalenone + NADH + CO2 + H+ (R12371, EC 1.1.1.418). Catalysed by plant 3beta-hydroxysteroid-4alpha-carboxylate 3-dehydrogenase: 111004984, 111009273.
(5) Cycloeucalenone <=> Cycloeucalenol. Reaction R12399. No gene is listed for this step.
(6) Cycloeucalenol <=> Obtusifoliol (R03775, EC 5.5.1.9). Catalysed by cycloeucalenol cycloisomerase: CPI1 (111008866).
(7) Obtusifoliol <=> 4alpha-Methyl-5alpha-ergosta-8,14,24(28)-trien-3beta-ol. Obtusifoliol + 3 [Reduced NADPH---hemoprotein reductase] + 3 Oxygen <=> 4alpha-Methyl-5alpha-ergosta-8,14,24(28)-trien-3beta-ol + Formate + 3 [Oxidized NADPH---hemoprotein reductase] + 4 H2O (R05731, EC 1.14.14.154). Catalysed by sterol 14alpha-demethylase: CYP51G1 (111015169).
(8) 4alpha-Methyl-5alpha-ergosta-8,14,24(28)-trien-3beta-ol <=> 4alpha-Methylfecosterol. 4alpha-Methyl-5alpha-ergosta-8,14,24(28)-trien-3beta-ol + NADPH + H+ <=> 4alpha-Methylfecosterol + NADP+ (R07483, EC 1.3.1.70). Catalysed by Delta14-sterol reductase: FK (111014345).
(9) 4alpha-Methylfecosterol <=> 24-Methylenelophenol (R07484, EC 5.3.3.5). Catalysed by cholestenol Delta-isomerase: HYD1 (111024900).
(10) 24-Methylenelophenol <=> 24-Ethylidenelophenol. S-Adenosyl-L-methionine + 24-Methylenelophenol <=> S-Adenosyl-L-homocysteine + 24-Ethylidenelophenol (R05776, EC 2.1.1.143). Catalysed by 24-methylenesterol C-methyltransferase: 111010418.
(11) 24-Ethylidenelophenol <=> 4alpha-Carboxy-stigmasta-7,24(24(1))-dien-3beta-ol. 24-Ethylidenelophenol + 6 Ferrocytochrome b5 + 3 Oxygen + 6 H+ <=> 4alpha-Carboxy-stigmasta-7,24(24(1))-dien-3beta-ol + 6 Ferricytochrome b5 + 4 H2O (R12379, EC 1.14.18.11). Catalysed by plant 4alpha-monomethylsterol monooxygenase: 111024686.
(12) 4alpha-Carboxy-stigmasta-7,24(24(1))-dien-3beta-ol <=> Avenastenone. 4alpha-Carboxy-stigmasta-7,24(24(1))-dien-3beta-ol + NAD+ <=> Avenastenone + NADH + CO2 + H+ (R12376, EC 1.1.1.418). Catalysed by plant 3beta-hydroxysteroid-4alpha-carboxylate 3-dehydrogenase: 111004984, 111009273.
(13) Avenastenone <=> Delta7-Avenasterol. Reaction R12401. No gene is listed for this step.
(14) Delta7-Avenasterol <=> 5-Dehydroavenasterol. Delta7-Avenasterol + 2 Ferrocytochrome b5 + Oxygen + 2 H+ <=> 5-Dehydroavenasterol + 2 Ferricytochrome b5 + 2 H2O (R07486, EC 1.14.19.20). Catalysed by Delta7-sterol 5-desaturase: 111016898.
(15) 5-Dehydroavenasterol <=> Isofucosterol (R07487, EC 1.3.1.21). Catalysed by 7-dehydrocholesterol reductase: DWF5 (111016744).
(16) Isofucosterol <=> beta-Sitosterol. Isofucosterol + NADPH + H+ <=> beta-Sitosterol + NADP+ (R07488, EC 1.3.1.-). Catalysed by Delta24-sterol reductase: 111019723, 111020726.
(17) From the product of step 9: 24-Methylenelophenol <=> 3beta-Hydroxyergosta-7,24(24(1))-dien-4alpha-carboxylate. 24-Methylenelophenol + 6 Ferrocytochrome b5 + 3 Oxygen + 6 H+ <=> 3beta-Hydroxyergosta-7,24(24(1))-dien-4alpha-carboxylate + 6 Ferricytochrome b5 + 4 H2O (R12378, EC 1.14.18.11). Catalysed by plant 4alpha-monomethylsterol monooxygenase: 111024686.
(18) 3beta-Hydroxyergosta-7,24(24(1))-dien-4alpha-carboxylate <=> Episterone. 3beta-Hydroxyergosta-7,24(24(1))-dien-4alpha-carboxylate + NAD+ <=> Episterone + NADH + CO2 + H+ (R12375, EC 1.1.1.418). Catalysed by plant 3beta-hydroxysteroid-4alpha-carboxylate 3-dehydrogenase: 111004984, 111009273.
(19) Episterone <=> Episterol. Reaction R12400. No gene is listed for this step.
(20) Episterol <=> 5-Dehydroepisterol. Episterol + 2 Ferrocytochrome b5 + Oxygen + 2 H+ <=> 5-Dehydroepisterol + 2 Ferricytochrome b5 + 2 H2O (R07491, EC 1.14.19.20). Catalysed by Delta7-sterol 5-desaturase: 111016898.
(21) 5-Dehydroepisterol <=> 24-Methylenecholesterol (R07492, EC 1.3.1.21). Catalysed by 7-dehydrocholesterol reductase: DWF5.
(22) 24-Methylenecholesterol <=> Campesterol. 24-Methylenecholesterol + NADPH + H+ <=> Campesterol + NADP+ (R07493, EC 1.3.1.-). Catalysed by Delta24-sterol reductase: 111019723, 111020726.

## Jasmonic acid biosynthesis (module M00113, complete in this genome)
(1) (9Z,12Z,15Z)-Octadecatrienoic acid <=> 13(S)-HPOT. (9Z,12Z,15Z)-Octadecatrienoic acid + Oxygen <=> 13(S)-HPOT (R07869, EC 1.13.11.12). Catalysed by lipoxygenase: 111013426, 111017305, 111017309, 111017327, 111017337, 111019373, LOX6 (111019743), 111021194, 111021205, 111021206, 111021225.
(2) 13(S)-HPOT <=> (9Z,15Z)-(13S)-12,13-Epoxyoctadeca-9,11,15-trienoic acid. 13(S)-HPOT <=> (9Z,15Z)-(13S)-12,13-Epoxyoctadeca-9,11,15-trienoic acid + H2O (R07863, EC 4.2.1.92). Catalysed by hydroperoxide dehydratase: 111008047.
(3) (9Z,15Z)-(13S)-12,13-Epoxyoctadeca-9,11,15-trienoic acid <=> (9S,13S,15Z)-12-Oxophyto-10,15-dienoate (R03402, EC 5.3.99.6). Catalysed by allene oxide cyclase: 111006717.
(4) (9S,13S,15Z)-12-Oxophyto-10,15-dienoate <=> (9S,13S,15Z)-12-Oxo-10,11-dihydrophyto-15-enoate. (9S,13S,15Z)-12-Oxo-10,11-dihydrophyto-15-enoate + NADP+ <=> (9S,13S,15Z)-12-Oxophyto-10,15-dienoate + NADPH + H+ (R03401, EC 1.3.1.42). Catalysed by 12-oxophytodienoic acid reductase: OPR3 (111016532), 111016681, 111020179.
(5) (9S,13S,15Z)-12-Oxo-10,11-dihydrophyto-15-enoate <=> OPC8-CoA. ATP + (9S,13S,15Z)-12-Oxo-10,11-dihydrophyto-15-enoate + CoA <=> AMP + Diphosphate + OPC8-CoA (R07887, EC 6.2.1.-). Catalysed by OPC-8:0 CoA ligase 1: 111010017.
(6) OPC8-CoA <=> trans-2-Enoyl-OPC8-CoA. OPC8-CoA + FAD <=> trans-2-Enoyl-OPC8-CoA + FADH2 (R07888, EC 1.3.3.6). Catalysed by acyl-CoA oxidase: ACX2 (111008198), 111011101, ACX4 (111015009), ACX1 (111021959).
(7) trans-2-Enoyl-OPC8-CoA <=> 3-Oxo-OPC8-CoA. 3-Hydroxy-OPC8-CoA <=> trans-2-Enoyl-OPC8-CoA + H2O (R07889, EC 4.2.1.17). Catalysed by enoyl-CoA hydratase/3-hydroxyacyl-CoA dehydrogenase: 111009683, 111009902, AIM1 (111024216). Alternatively: 3-Hydroxy-OPC8-CoA + NAD+ <=> 3-Oxo-OPC8-CoA + NADH + H+ (R07890, EC 1.1.1.211, 1.1.1.35). Catalysed by enoyl-CoA hydratase/3-hydroxyacyl-CoA dehydrogenase: 111009683, 111009902, AIM1.
(8) 3-Oxo-OPC8-CoA <=> OPC6-CoA. OPC6-CoA + Acetyl-CoA <=> CoA + 3-Oxo-OPC8-CoA (R07891, EC 2.3.1.16). Catalysed by acetyl-CoA acyltransferase 1: 111009640, PKT4 (111016117), 111025546.
(9) OPC6-CoA <=> trans-2-Enoyl-OPC6-CoA. OPC6-CoA + FAD <=> trans-2-Enoyl-OPC6-CoA + FADH2 (R07892, EC 1.3.3.6). Catalysed by acyl-CoA oxidase: ACX2, 111011101, ACX4, ACX1.
(10) trans-2-Enoyl-OPC6-CoA <=> 3-Oxo-OPC6-CoA. 3-Hydroxy-OPC6-CoA <=> trans-2-Enoyl-OPC6-CoA + H2O (R07893, EC 4.2.1.17). Catalysed by enoyl-CoA hydratase/3-hydroxyacyl-CoA dehydrogenase: 111009683, 111009902, AIM1. Alternatively: 3-Hydroxy-OPC6-CoA + NAD+ <=> 3-Oxo-OPC6-CoA + NADH + H+ (R07894, EC 1.1.1.211, 1.1.1.35). Catalysed by enoyl-CoA hydratase/3-hydroxyacyl-CoA dehydrogenase: 111009683, 111009902, AIM1.
(11) 3-Oxo-OPC6-CoA <=> OPC4-CoA. OPC4-CoA + Acetyl-CoA <=> CoA + 3-Oxo-OPC6-CoA (R07895, EC 2.3.1.16). Catalysed by acetyl-CoA acyltransferase 1: 111009640, PKT4, 111025546.
(12) OPC4-CoA <=> trans-2-Enoyl-OPC4-CoA. OPC4-CoA + FAD <=> trans-2-Enoyl-OPC4-CoA + FADH2 (R07896, EC 1.3.3.6). Catalysed by acyl-CoA oxidase: ACX2, 111011101, ACX4, ACX1.
(13) trans-2-Enoyl-OPC4-CoA <=> 3-Oxo-OPC4-CoA. 3-Hydroxy-OPC4-CoA <=> trans-2-Enoyl-OPC4-CoA + H2O (R07897, EC 4.2.1.17). Catalysed by enoyl-CoA hydratase/3-hydroxyacyl-CoA dehydrogenase: 111009683, 111009902, AIM1. Alternatively: 3-Hydroxy-OPC4-CoA + NAD+ <=> 3-Oxo-OPC4-CoA + NADH + H+ (R07898, EC 1.1.1.211, 1.1.1.35). Catalysed by enoyl-CoA hydratase/3-hydroxyacyl-CoA dehydrogenase: 111009683, 111009902, AIM1.
(14) 3-Oxo-OPC4-CoA <=> (+)-7-Isojasmonic acid CoA. (+)-7-Isojasmonic acid CoA + Acetyl-CoA <=> CoA + 3-Oxo-OPC4-CoA (R07899, EC 2.3.1.16). Catalysed by acetyl-CoA acyltransferase 1: 111009640, PKT4, 111025546.
(15) (+)-7-Isojasmonic acid CoA => (+)-7-Isojasmonic acid. Reaction R07902. No gene is listed for this step.

## Tocopherol/tocotorienol biosynthesis, homogentisate + phytyl/geranylgeranyl-PP => tocopherol/tocotorienol (module M00112, complete in this genome)
(1) Phytyl diphosphate + Homogentisate <=> 2-Methyl-6-phytylquinol. Phytyl diphosphate + Homogentisate <=> 2-Methyl-6-phytylquinol + Diphosphate + CO2 (R07500, EC 2.5.1.115). Catalysed by homogentisate phytyltransferase / homogentisate geranylgeranyltransferase: 111020832.
(2) 2-Methyl-6-phytylquinol <=> 2,3-Dimethyl-5-phytylquinol. 2-Methyl-6-phytylquinol + S-Adenosyl-L-methionine <=> 2,3-Dimethyl-5-phytylquinol + S-Adenosyl-L-homocysteine (R07501, EC 2.1.1.295). Catalysed by MPBQ/MSBQ methyltransferase: APG1 (111015269).
(3) 2,3-Dimethyl-5-phytylquinol <=> gamma-Tocopherol (R07502, EC 5.5.1.24). Catalysed by tocopherol cyclase: VTE1 (111004926).
(4) gamma-Tocopherol <=> alpha-Tocopherol. S-Adenosyl-L-methionine + gamma-Tocopherol <=> S-Adenosyl-L-homocysteine + alpha-Tocopherol (R07236, EC 2.1.1.95). Catalysed by tocopherol O-methyltransferase: G-TMT (111017272).
(5) From the product of step 1: 2-Methyl-6-phytylquinol <=> delta-Tocopherol (R07503, EC 5.5.1.24). Catalysed by tocopherol cyclase: VTE1.
(6) delta-Tocopherol <=> beta-Tocopherol. delta-Tocopherol + S-Adenosyl-L-methionine <=> beta-Tocopherol + S-Adenosyl-L-homocysteine (R07504, EC 2.1.1.95). Catalysed by tocopherol O-methyltransferase: G-TMT.
(7) From the substrate of step 1: Geranylgeranyl diphosphate + Homogentisate <=> 6-Geranylgeranyl-2-methylbenzene-1,4-diol. Geranylgeranyl diphosphate + Homogentisate <=> Diphosphate + 6-Geranylgeranyl-2-methylbenzene-1,4-diol + CO2 (R10708, EC 2.5.1.116). Catalysed by homogentisate phytyltransferase / homogentisate geranylgeranyltransferase: 111020832.
(8) 6-Geranylgeranyl-2-methylbenzene-1,4-diol <=> 6-Geranylgeranyl-2,3-dimethylbenzene-1,4-diol. S-Adenosyl-L-methionine + 6-Geranylgeranyl-2-methylbenzene-1,4-diol <=> S-Adenosyl-L-homocysteine + 6-Geranylgeranyl-2,3-dimethylbenzene-1,4-diol (R10710, EC 2.1.1.295). Catalysed by MPBQ/MSBQ methyltransferase: APG1.
(9) 6-Geranylgeranyl-2,3-dimethylbenzene-1,4-diol <=> gamma-Tocotrienol. gamma-Tocotrienol <=> 6-Geranylgeranyl-2,3-dimethylbenzene-1,4-diol (R10624, EC 5.5.1.24). Catalysed by tocopherol cyclase: VTE1.
(10) gamma-Tocotrienol <=> alpha-Tocotrienol. S-Adenosyl-L-methionine + gamma-Tocotrienol <=> S-Adenosyl-L-homocysteine + alpha-Tocotrienol (R10491, EC 2.1.1.95). Catalysed by tocopherol O-methyltransferase: G-TMT.
(11) From the product of step 7: 6-Geranylgeranyl-2-methylbenzene-1,4-diol <=> delta-Tocotrienol. delta-Tocotrienol <=> 6-Geranylgeranyl-2-methylbenzene-1,4-diol (R10623, EC 5.5.1.24). Catalysed by tocopherol cyclase: VTE1.
(12) delta-Tocotrienol <=> beta-Tocotrienol. S-Adenosyl-L-methionine + delta-Tocotrienol <=> S-Adenosyl-L-homocysteine + beta-Tocotrienol (R10492, EC 2.1.1.95). Catalysed by tocopherol O-methyltransferase: G-TMT.

## Lycopene biosynthesis, geranylgeranyl-PP => lycopene (module M00097, complete in this genome)
(1) Geranylgeranyl diphosphate <=> Prephytoene diphosphate. 2 Geranylgeranyl diphosphate <=> Diphosphate + Prephytoene diphosphate (R02065, EC 2.5.1.32). Catalysed by 15-cis-phytoene synthase: 111008208, PSY (111011983), 111021202.
(2) Prephytoene diphosphate <=> 15-cis-Phytoene. Prephytoene diphosphate <=> Diphosphate + 15-cis-Phytoene (R04218, EC 2.5.1.32). Catalysed by 15-cis-phytoene synthase: 111008208, PSY, 111021202.
(3) 15-cis-Phytoene <=> 15,9'-dicis-Phytofluene. 15-cis-Phytoene + Plastoquinone <=> 15,9'-dicis-Phytofluene + Plastoquinol (R09653, EC 1.3.5.5). Catalysed by 15-cis-phytoene desaturase: PDS3 (111025543).
(4) 15,9'-dicis-Phytofluene <=> 9,15,9'-tricis-zeta-Carotene. 15,9'-dicis-Phytofluene + Plastoquinone <=> 9,15,9'-tricis-zeta-Carotene + Plastoquinol (R09654, EC 1.3.5.5). Catalysed by 15-cis-phytoene desaturase: PDS3.
(5) 9,15,9'-tricis-zeta-Carotene <=> 9,9'-dicis-zeta-Carotene (R09655, EC 5.2.1.12). Catalysed by zeta-carotene isomerase: Z-ISO (111014723).
(6) 9,9'-dicis-zeta-Carotene <=> 7,9,9'-tricis-Neurosporene. 9,9'-dicis-zeta-Carotene + Quinone <=> 7,9,9'-tricis-Neurosporene + Hydroquinone (R09656, EC 1.3.5.6). Catalysed by zeta-carotene desaturase: ZDS (111025098).
(7) 7,9,9'-tricis-Neurosporene <=> 7,9,7',9'-tetracis-Lycopene. 7,9,9'-tricis-Neurosporene + Quinone <=> 7,9,7',9'-tetracis-Lycopene + Hydroquinone (R09658, EC 1.3.5.6). Catalysed by zeta-carotene desaturase: ZDS.
(8) 7,9,7',9'-tetracis-Lycopene <=> Lycopene (R07512, EC 5.2.1.13). Catalysed by prolycopene isomerase: CRTISO (111019389).
(9) From the product of step 2: 15-cis-Phytoene <=> all-trans-Phytofluene. Reaction R09692. No gene is listed for this step.
(10) all-trans-Phytofluene <=> all-trans-zeta-Carotene. all-trans-Phytofluene + Acceptor <=> all-trans-zeta-Carotene + Reduced acceptor (R04787, EC 1.3.5.5). Catalysed by 15-cis-phytoene desaturase: PDS3.
(11) all-trans-zeta-Carotene <=> all-trans-Neurosporene. all-trans-zeta-Carotene + Reduced acceptor + Oxygen <=> all-trans-Neurosporene + 2 H2O + Acceptor (R04798, EC 1.3.5.6). Catalysed by zeta-carotene desaturase: ZDS.
(12) all-trans-Neurosporene <=> Lycopene. all-trans-Neurosporene + Reduced acceptor + Oxygen <=> Lycopene + Acceptor + 2 H2O (R04800, EC 1.3.5.6). Catalysed by zeta-carotene desaturase: ZDS.

## Photorespiration (module M00532, complete in this genome)
(1) D-Ribulose 1,5-bisphosphate <=> 2-Phosphoglycolate + 3-Phospho-D-glycerate. D-Ribulose 1,5-bisphosphate + Oxygen <=> 3-Phospho-D-glycerate + 2-Phosphoglycolate (R03140, EC 4.1.1.39). Catalysed by ribulose-bisphosphate carboxylase large chain: rbcL (36165240); ribulose-bisphosphate carboxylase small chain: 111018606.
(2) 2-Phosphoglycolate <=> Glycolate. 2-Phosphoglycolate + H2O <=> Glycolate + Orthophosphate (R01334, EC 3.1.3.18). Catalysed by phosphoglycolate phosphatase: PGLP2 (111005715), 111018244.
(3) Glycolate + Oxygen <=> Glyoxylate + Hydrogen peroxide (R00475, EC 1.1.3.15). Catalysed by (S)-2-hydroxy-acid oxidase: 111015780, 111016934, HAOX1 (111016982).
(4) Hydrogen peroxide <=> Oxygen. 2 Hydrogen peroxide <=> Oxygen + 2 H2O (R00009, EC 1.11.1.6). Catalysed by catalase: 111005596.
(5) From the product of step 3: Glyoxylate + L-Glutamate <=> 2-Oxoglutarate + Glycine. Glycine + 2-Oxoglutarate <=> Glyoxylate + L-Glutamate (R00372, EC 2.6.1.4, 2.6.1.44). Catalysed by alanine-glyoxylate transaminase / (R)-3-amino-2-methylpropionate-pyruvate transaminase: AGT2 (111008389), 111013828, 111024026; alanine-glyoxylate transaminase / serine-glyoxylate transaminase / serine-pyruvate transaminase: 111020673, 111021648; glutamate--glyoxylate aminotransferase: 111004830, AOAT2 (111019711).
  Alternative to step 5: Glyoxylate => Glycine. L-Alanine + Glyoxylate <=> Pyruvate + Glycine (R00369, EC 2.6.1.44). Catalysed by alanine-glyoxylate transaminase / (R)-3-amino-2-methylpropionate-pyruvate transaminase: AGT2, 111013828, 111024026; alanine-glyoxylate transaminase / serine-glyoxylate transaminase / serine-pyruvate transaminase: 111020673, 111021648; glutamate--glyoxylate aminotransferase: 111004830, AOAT2.
(6) Glycine <=> L-Serine. 5,10-Methylenetetrahydrofolate + Glycine + H2O <=> Tetrahydrofolate + L-Serine (R00945, EC 2.1.2.1). Catalysed by glycine hydroxymethyltransferase: 111004911, 111005774, SHM3 (111008402), 111008604, SHM4 (111009716), 111017683.
(7) L-Serine + Glyoxylate <=> Hydroxypyruvate + Glycine (R00588, EC 2.6.1.45). Catalysed by alanine-glyoxylate transaminase / serine-glyoxylate transaminase / serine-pyruvate transaminase: 111020673, 111021648.
(8) Hydroxypyruvate <=> D-Glycerate. D-Glycerate + NAD+ <=> Hydroxypyruvate + NADH + H+ (R01388, EC 1.1.1.29, 1.1.1.81). Catalysed by glycerate dehydrogenase: HPR (111007713); glyoxylate/hydroxypyruvate reductase: 111016079, 111016253, 111025775. Alternatively: D-Glycerate + NADP+ <=> Hydroxypyruvate + NADPH + H+ (R01392, EC 1.1.1.79, 1.1.1.81). Catalysed by glyoxylate/hydroxypyruvate reductase: 111016079, 111016253, 111025775; glyoxylate/succinic semialdehyde reductase: 111020319, 111020371.
(9) D-Glycerate <=> 3-Phospho-D-glycerate. ATP + D-Glycerate <=> ADP + 3-Phospho-D-glycerate (R01514, EC 2.7.1.31). Catalysed by D-glycerate 3-kinase: 111020805.
(10) From the product of step 7: Glycine <=> Ammonia. Glycine + Tetrahydrofolate + NAD+ <=> 5,10-Methylenetetrahydrofolate + Ammonia + CO2 + NADH + H+ (R01221, EC 1.4.1.27). Catalysed by glycine cleavage system P protein (glycine dehydrogenase): GLDP1 (111005005); dihydrolipoyl dehydrogenase: 111009118, 111009711; glycine cleavage system T protein (aminomethyltransferase): 111010769; glycine cleavage system H protein: 111004514, 111012706.

## Valine/isoleucine biosynthesis, pyruvate => valine / 2-oxobutanoate => isoleucine (module M00019, complete in this genome)
(1) Pyruvate <=> (S)-2-Acetolactate. (S)-2-Acetolactate + CO2 <=> 2 Pyruvate (R00226, EC 2.2.1.6). Catalysed by acetolactate synthase I/II/III large subunit: CSR1 (111007182), 111013340; acetolactate synthase I/III small subunit: 111017604, 111018258.
(2) (S)-2-Acetolactate <=> 3-Hydroxy-3-methyl-2-oxobutanoic acid (R05071, EC 1.1.1.86). Catalysed by ketol-acid reductoisomerase: 111016733.
(3) 3-Hydroxy-3-methyl-2-oxobutanoic acid <=> (R)-2,3-Dihydroxy-3-methylbutanoate. (R)-2,3-Dihydroxy-3-methylbutanoate + NADP+ <=> 3-Hydroxy-3-methyl-2-oxobutanoic acid + NADPH + H+ (R04440, EC 1.1.1.86). Catalysed by ketol-acid reductoisomerase: 111016733.
  Alternative to steps 2-3: (S)-2-Acetolactate => (R)-2,3-Dihydroxy-3-methylbutanoate. (R)-2,3-Dihydroxy-3-methylbutanoate + NADP+ <=> (S)-2-Acetolactate + NADPH + H+ (R04439, EC 1.1.1.86). Catalysed by ketol-acid reductoisomerase: 111016733.
(4) (R)-2,3-Dihydroxy-3-methylbutanoate <=> 3-Methyl-2-oxobutanoic acid. (R)-2,3-Dihydroxy-3-methylbutanoate <=> 3-Methyl-2-oxobutanoic acid + H2O (R04441, EC 4.2.1.9). Catalysed by dihydroxy-acid dehydratase: 111016052.
(5) 3-Methyl-2-oxobutanoic acid <=> L-Valine. L-Valine + 2-Oxoglutarate <=> 3-Methyl-2-oxobutanoic acid + L-Glutamate (R01214, EC 2.6.1.42). Catalysed by branched-chain amino acid aminotransferase: 111005073, 111005883.
(6) New starting compound: 2-Oxobutanoate <=> (S)-2-Aceto-2-hydroxybutanoate. Pyruvate + 2-Oxobutanoate <=> (S)-2-Aceto-2-hydroxybutanoate + CO2 (R08648, EC 2.2.1.6). Catalysed by acetolactate synthase I/II/III large subunit: CSR1, 111013340; acetolactate synthase I/III small subunit: 111017604, 111018258.
(7) (S)-2-Aceto-2-hydroxybutanoate <=> (R)-3-Hydroxy-3-methyl-2-oxopentanoate (R05069, EC 1.1.1.86). Catalysed by ketol-acid reductoisomerase: 111016733.
(8) (R)-3-Hydroxy-3-methyl-2-oxopentanoate <=> (R)-2,3-Dihydroxy-3-methylpentanoate. (R)-2,3-Dihydroxy-3-methylpentanoate + NADP+ <=> (R)-3-Hydroxy-3-methyl-2-oxopentanoate + NADPH + H+ (R05068, EC 1.1.1.86). Catalysed by ketol-acid reductoisomerase: 111016733.
(9) (R)-2,3-Dihydroxy-3-methylpentanoate <=> (S)-3-Methyl-2-oxopentanoic acid. (R)-2,3-Dihydroxy-3-methylpentanoate <=> (S)-3-Methyl-2-oxopentanoic acid + H2O (R05070, EC 4.2.1.9). Catalysed by dihydroxy-acid dehydratase: 111016052.
(10) (S)-3-Methyl-2-oxopentanoic acid <=> L-Isoleucine. L-Isoleucine + 2-Oxoglutarate <=> (S)-3-Methyl-2-oxopentanoic acid + L-Glutamate (R02199, EC 2.6.1.42). Catalysed by branched-chain amino acid aminotransferase: 111005073, 111005883.

## Histidine biosynthesis, PRPP => histidine (module M00026, complete in this genome)
(1) 5-Phospho-alpha-D-ribose 1-diphosphate <=> 1-(5-Phospho-D-ribosyl)-ATP. 1-(5-Phospho-D-ribosyl)-ATP + Diphosphate <=> ATP + 5-Phospho-alpha-D-ribose 1-diphosphate (R01071, EC 2.4.2.17). Catalysed by ATP phosphoribosyltransferase: 111017538, ATP-PRT1 (111019690).
(2) 1-(5-Phospho-D-ribosyl)-ATP <=> Phosphoribosyl-AMP. 1-(5-Phospho-D-ribosyl)-ATP + H2O <=> Phosphoribosyl-AMP + Diphosphate (R04035, EC 3.6.1.31). Catalysed by phosphoribosyl-AMP cyclohydrolase / phosphoribosyl-ATP pyrophosphohydrolase: AT-IE (111011879).
(3) Phosphoribosyl-AMP <=> 5-(5-Phospho-D-ribosylaminoformimino)-1-(5-phosphoribosyl)-imidazole-4-carboxamide. Phosphoribosyl-AMP + H2O <=> 5-(5-Phospho-D-ribosylaminoformimino)-1-(5-phosphoribosyl)-imidazole-4-carboxamide (R04037, EC 3.5.4.19). Catalysed by phosphoribosyl-AMP cyclohydrolase / phosphoribosyl-ATP pyrophosphohydrolase: AT-IE.
(4) 5-(5-Phospho-D-ribosylaminoformimino)-1-(5-phosphoribosyl)-imidazole-4-carboxamide <=> N-(5'-Phospho-D-1'-ribulosylformimino)-5-amino-1-(5''-phospho-D-ribosyl)-4-imidazolecarboxamide (R04640, EC 5.3.1.16). Catalysed by phosphoribosylformimino-5-aminoimidazole carboxamide ribotide isomerase: APG10 (111005241).
(5) N-(5'-Phospho-D-1'-ribulosylformimino)-5-amino-1-(5''-phospho-D-ribosyl)-4-imidazolecarboxamide <=> D-erythro-1-(Imidazol-4-yl)glycerol 3-phosphate. N-(5'-Phospho-D-1'-ribulosylformimino)-5-amino-1-(5''-phospho-D-ribosyl)-4-imidazolecarboxamide + L-Glutamine <=> D-erythro-1-(Imidazol-4-yl)glycerol 3-phosphate + 1-(5'-Phosphoribosyl)-5-amino-4-imidazolecarboxamide + L-Glutamate (R04558, EC 4.3.2.10). Catalysed by imidazole glycerol-phosphate synthase: AT-HF (111010464).
(6) D-erythro-1-(Imidazol-4-yl)glycerol 3-phosphate <=> 3-(Imidazol-4-yl)-2-oxopropyl phosphate. D-erythro-1-(Imidazol-4-yl)glycerol 3-phosphate <=> 3-(Imidazol-4-yl)-2-oxopropyl phosphate + H2O (R03457, EC 4.2.1.19). Catalysed by imidazoleglycerol-phosphate dehydratase: 111009910.
(7) 3-(Imidazol-4-yl)-2-oxopropyl phosphate <=> L-Histidinol phosphate. L-Histidinol phosphate + 2-Oxoglutarate <=> 3-(Imidazol-4-yl)-2-oxopropyl phosphate + L-Glutamate (R03243, EC 2.6.1.9). Catalysed by histidinol-phosphate aminotransferase: HISN6B (111004844).
(8) L-Histidinol phosphate <=> L-Histidinol. L-Histidinol phosphate + H2O <=> L-Histidinol + Orthophosphate (R03013, EC 3.1.3.15). Catalysed by inositol-phosphate phosphatase / L-galactose 1-phosphate phosphatase / histidinol-phosphatase: IMPL2 (111015418).
(9) L-Histidinol <=> L-Histidinal. L-Histidinol + NAD+ <=> L-Histidinal + NADH + H+ (R03012, EC 1.1.1.23). Catalysed by histidinol dehydrogenase: HDH (111010774).
(10) L-Histidinal <=> L-Histidine. L-Histidinal + H2O + NAD+ <=> L-Histidine + NADH + H+ (R01163, EC 1.1.1.23). Catalysed by histidinol dehydrogenase: HDH.

## Heme biosynthesis, plants and bacteria, glutamate => heme (module M00121, complete in this genome)
(1) L-Glutamate <=> L-Glutamyl-tRNA(Glu). tRNA(Glu) + L-Glutamate + ATP <=> L-Glutamyl-tRNA(Glu) + Diphosphate + AMP (R05578, EC 6.1.1.17). Catalysed by glutamyl-tRNA synthetase: 111007681, 111024262.
(2) L-Glutamyl-tRNA(Glu) <=> (S)-4-Amino-5-oxopentanoate. L-Glutamyl-tRNA(Glu) + NADPH + H+ <=> (S)-4-Amino-5-oxopentanoate + tRNA(Glu) + NADP+ (R04109, EC 1.2.1.70). Catalysed by glutamyl-tRNA reductase: 111005074, 111025389.
(3) (S)-4-Amino-5-oxopentanoate <=> 5-Aminolevulinate. 5-Aminolevulinate <=> (S)-4-Amino-5-oxopentanoate (R02272, EC 5.4.3.8). Catalysed by glutamate-1-semialdehyde 2,1-aminomutase: 111022441.
(4) 5-Aminolevulinate <=> Porphobilinogen. 2 5-Aminolevulinate <=> Porphobilinogen + 2 H2O (R00036, EC 4.2.1.24). Catalysed by porphobilinogen synthase: HEMB2 (111011917).
(5) Porphobilinogen <=> Hydroxymethylbilane. 4 Porphobilinogen + H2O <=> Hydroxymethylbilane + 4 Ammonia (R00084, EC 2.5.1.61). Catalysed by hydroxymethylbilane synthase: HEMC (111020357).
(6) Hydroxymethylbilane <=> Uroporphyrinogen III. Hydroxymethylbilane <=> Uroporphyrinogen III + H2O (R03165, EC 4.2.1.75). Catalysed by uroporphyrinogen-III synthase: HEMD (111013898).
(7) Uroporphyrinogen III <=> Coproporphyrinogen III. Uroporphyrinogen III <=> Coproporphyrinogen III + 4 CO2 (R03197, EC 4.1.1.37). Catalysed by uroporphyrinogen decarboxylase: HEME1 (111012871), HEME2 (111015893).
(8) Coproporphyrinogen III <=> Protoporphyrinogen IX. Coproporphyrinogen III + Oxygen <=> Protoporphyrinogen IX + 2 CO2 + 2 H2O (R03220, EC 1.3.3.3). Catalysed by coproporphyrinogen III oxidase: LIN2 (111008183).
(9) Protoporphyrinogen IX <=> Protoporphyrin. Protoporphyrinogen IX + 3 Oxygen <=> Protoporphyrin + 3 Hydrogen peroxide (R03222, EC 1.3.3.4). Catalysed by protoporphyrinogen/coproporphyrinogen III oxidase: HEMG2 (111006359), 111015630.
(10) Protoporphyrin <=> Heme. Protoporphyrin + Fe2+ <=> Heme + 2 H+ (R00310, EC 4.98.1.1). Catalysed by protoporphyrin/coproporphyrin ferrochelatase: 111004735, 111018063.

## Phylloquinone biosynthesis, chorismate (+ phytyl-PP) => phylloquinol (module M00932, complete in this genome)
(1) Chorismate <=> Isochorismate (R01717, EC 5.4.4.2). Catalysed by menaquinone-specific isochorismate synthase: ICS2 (111007036); isochorismate synthase / 2-succinyl-5-enolpyruvyl-6-hydroxy-3-cyclohexene-1-carboxylate synthase / 2-succinyl-6-hydroxy-2,4-cyclohexadiene-1-carboxylate synthase / o-succinylbenzoate synthase: PHYLLO (111017565).
(2) Isochorismate <=> 2-Succinyl-5-enolpyruvyl-6-hydroxy-3-cyclohexene-1-carboxylate. Isochorismate + 2-Oxoglutarate <=> 2-Succinyl-5-enolpyruvyl-6-hydroxy-3-cyclohexene-1-carboxylate + CO2 (R08165, EC 2.2.1.9). Catalysed by isochorismate synthase / 2-succinyl-5-enolpyruvyl-6-hydroxy-3-cyclohexene-1-carboxylate synthase / 2-succinyl-6-hydroxy-2,4-cyclohexadiene-1-carboxylate synthase / o-succinylbenzoate synthase: PHYLLO.
(3) 2-Succinyl-5-enolpyruvyl-6-hydroxy-3-cyclohexene-1-carboxylate <=> (1R,6R)-6-Hydroxy-2-succinylcyclohexa-2,4-diene-1-carboxylate. 2-Succinyl-5-enolpyruvyl-6-hydroxy-3-cyclohexene-1-carboxylate <=> (1R,6R)-6-Hydroxy-2-succinylcyclohexa-2,4-diene-1-carboxylate + Pyruvate (R08166, EC 4.2.99.20). Catalysed by isochorismate synthase / 2-succinyl-5-enolpyruvyl-6-hydroxy-3-cyclohexene-1-carboxylate synthase / 2-succinyl-6-hydroxy-2,4-cyclohexadiene-1-carboxylate synthase / o-succinylbenzoate synthase: PHYLLO.
(4) (1R,6R)-6-Hydroxy-2-succinylcyclohexa-2,4-diene-1-carboxylate <=> 2-Succinylbenzoate. 2-Succinylbenzoate + H2O <=> (1R,6R)-6-Hydroxy-2-succinylcyclohexa-2,4-diene-1-carboxylate (R04031, EC 4.2.1.113). Catalysed by isochorismate synthase / 2-succinyl-5-enolpyruvyl-6-hydroxy-3-cyclohexene-1-carboxylate synthase / 2-succinyl-6-hydroxy-2,4-cyclohexadiene-1-carboxylate synthase / o-succinylbenzoate synthase: PHYLLO.
(5) 2-Succinylbenzoate <=> 2-Succinylbenzoyl-CoA. ATP + 2-Succinylbenzoate + CoA <=> AMP + Diphosphate + 2-Succinylbenzoyl-CoA (R04030, EC 6.2.1.26). Catalysed by o-succinylbenzoate---CoA ligase: AAE14 (111015751).
(6) 2-Succinylbenzoyl-CoA <=> 1,4-Dihydroxy-2-naphthoyl-CoA. 2-Succinylbenzoyl-CoA <=> 1,4-Dihydroxy-2-naphthoyl-CoA + H2O (R07263, EC 4.1.3.36). Catalysed by naphthoate synthase: ECHID (111019121).
(7) 1,4-Dihydroxy-2-naphthoyl-CoA <=> 1,4-Dihydroxy-2-naphthoate. 1,4-Dihydroxy-2-naphthoyl-CoA + H2O <=> 1,4-Dihydroxy-2-naphthoate + CoA (R07262, EC 3.1.2.28). Catalysed by 1,4-dihydroxy-2-naphthoyl-CoA hydrolase: 111009343, DHNAT1 (111009390).
(8) 1,4-Dihydroxy-2-naphthoate => 2-Carboxy-1,4-naphthoquinone. Reaction R12254. No gene is listed for this step.
(9) 2-Carboxy-1,4-naphthoquinone + Phytyl diphosphate <=> 2-Phytyl-1,4-naphthoquinone. Phytyl diphosphate + 2-Carboxy-1,4-naphthoquinone <=> 2-Phytyl-1,4-naphthoquinone + Diphosphate + CO2 (R12255, EC 2.5.1.130). Catalysed by 2-carboxy-1,4-naphthoquinone phytyltransferase: ABC4 (111012238).
(10) 2-Phytyl-1,4-naphthoquinone <=> Demethylphylloquinol. 2-Phytyl-1,4-naphthoquinone + NADPH + H+ <=> Demethylphylloquinol + NADP+ (R11061, EC 1.6.5.12). Catalysed by demethylphylloquinone reductase: NDC1 (111017844).
(11) Demethylphylloquinol <=> Phylloquinol. Demethylphylloquinol + S-Adenosyl-L-methionine <=> Phylloquinol + S-Adenosyl-L-homocysteine (R04994, EC 2.1.1.329). Catalysed by demethylphylloquinol methyltransferase: MENG (111004744).

## Riboflavin biosynthesis, plants and bacteria, GTP => riboflavin/FMN/FAD (module M00125, complete in this genome)
(1) GTP <=> 2,5-Diamino-6-(5-phospho-D-ribosylamino)pyrimidin-4(3H)-one. GTP + 4 H2O <=> Formate + 2,5-Diamino-6-(5-phospho-D-ribosylamino)pyrimidin-4(3H)-one + 2 Orthophosphate (R00425, EC 3.5.4.25). Catalysed by 3,4-dihydroxy 2-butanone 4-phosphate synthase / GTP cyclohydrolase II: 111011529, 111011578, 111024475, 111025642.
(2) 2,5-Diamino-6-(5-phospho-D-ribosylamino)pyrimidin-4(3H)-one <=> 5-Amino-6-(5'-phosphoribosylamino)uracil. 2,5-Diamino-6-(5-phospho-D-ribosylamino)pyrimidin-4(3H)-one + H2O <=> 5-Amino-6-(5'-phosphoribosylamino)uracil + Ammonia (R03459, EC 3.5.4.26). Catalysed by diaminohydroxyphosphoribosylaminopyrimidine deaminase / 5-amino-6-(5-phosphoribosylamino)uracil reductase: 111018262, 111018288, 111023071.
(3) 5-Amino-6-(5'-phosphoribosylamino)uracil <=> 5-Amino-6-(5'-phospho-D-ribitylamino)uracil. 5-Amino-6-(5'-phospho-D-ribitylamino)uracil + NADP+ <=> 5-Amino-6-(5'-phosphoribosylamino)uracil + NADPH + H+ (R03458, EC 1.1.1.193). Catalysed by diaminohydroxyphosphoribosylaminopyrimidine deaminase / 5-amino-6-(5-phosphoribosylamino)uracil reductase: 111018262, 111018288, 111023071.
(4) 5-Amino-6-(5'-phospho-D-ribitylamino)uracil <=> 5-Amino-6-(1-D-ribitylamino)uracil. 5-Amino-6-(5'-phospho-D-ribitylamino)uracil + H2O <=> 5-Amino-6-(1-D-ribitylamino)uracil + Orthophosphate (R07280, EC 3.1.3.104). Catalysed by FMN hydrolase / 5-amino-6-(5-phospho-D-ribitylamino)uracil phosphatase: FHY1 (111018243); 5-amino-6-(5-phospho-D-ribitylamino)uracil phosphatase: 111008094.
(5) New starting compound: D-Ribulose 5-phosphate <=> L-3,4-Dihydroxybutan-2-one 4-phosphate. D-Ribulose 5-phosphate <=> L-3,4-Dihydroxybutan-2-one 4-phosphate + Formate (R07281, EC 4.1.99.12). Catalysed by 3,4-dihydroxy 2-butanone 4-phosphate synthase / GTP cyclohydrolase II: 111011529, 111011578, 111024475, 111025642.
(6) 5-Amino-6-(1-D-ribitylamino)uracil + L-3,4-Dihydroxybutan-2-one 4-phosphate <=> 6,7-Dimethyl-8-(D-ribityl)lumazine. 5-Amino-6-(1-D-ribitylamino)uracil + L-3,4-Dihydroxybutan-2-one 4-phosphate <=> 6,7-Dimethyl-8-(D-ribityl)lumazine + 2 H2O + Orthophosphate (R04457, EC 2.5.1.78). Catalysed by 6,7-dimethyl-8-ribityllumazine synthase: COS1 (111005179).
(7) 6,7-Dimethyl-8-(D-ribityl)lumazine <=> Riboflavin. 2 6,7-Dimethyl-8-(D-ribityl)lumazine <=> Riboflavin + 5-Amino-6-(1-D-ribitylamino)uracil (R00066, EC 2.5.1.9). Catalysed by riboflavin synthase: 111011273.
(8) Riboflavin <=> FMN. ATP + Riboflavin <=> ADP + FMN (R00549, EC 2.7.1.26). Catalysed by riboflavin kinase / FMN hydrolase: FMN/FHY (111010948), 111016659.
(9) FMN <=> FAD. ATP + FMN <=> Diphosphate + FAD (R00161, EC 2.7.7.2). Catalysed by FAD synthetase: 111010190.

## C5 isoprenoid biosynthesis, non-mevalonate pathway (module M00096, complete in this genome)
(1) D-Glyceraldehyde 3-phosphate + Pyruvate <=> 1-Deoxy-D-xylulose 5-phosphate. Pyruvate + D-Glyceraldehyde 3-phosphate <=> 1-Deoxy-D-xylulose 5-phosphate + CO2 (R05636, EC 2.2.1.7). Catalysed by 1-deoxy-D-xylulose-5-phosphate synthase: DXPS3 (111004814), 111006873, 111008255, 111008478, 111008479, 111009699.
(2) 1-Deoxy-D-xylulose 5-phosphate <=> 2-C-Methyl-D-erythritol 4-phosphate. 2-C-Methyl-D-erythritol 4-phosphate + NADP+ <=> 1-Deoxy-D-xylulose 5-phosphate + NADPH + H+ (R05688, EC 1.1.1.267). Catalysed by 1-deoxy-D-xylulose-5-phosphate reductoisomerase: DXR (111007073).
(3) 2-C-Methyl-D-erythritol 4-phosphate <=> 4-(Cytidine 5'-diphospho)-2-C-methyl-D-erythritol. 2-C-Methyl-D-erythritol 4-phosphate + CTP <=> 4-(Cytidine 5'-diphospho)-2-C-methyl-D-erythritol + Diphosphate (R05633, EC 2.7.7.60). Catalysed by 2-C-methyl-D-erythritol 4-phosphate cytidylyltransferase: ISPD (111008480).
(4) 4-(Cytidine 5'-diphospho)-2-C-methyl-D-erythritol <=> 2-Phospho-4-(cytidine 5'-diphospho)-2-C-methyl-D-erythritol. 4-(Cytidine 5'-diphospho)-2-C-methyl-D-erythritol + ATP <=> 2-Phospho-4-(cytidine 5'-diphospho)-2-C-methyl-D-erythritol + ADP (R05634, EC 2.7.1.148). Catalysed by 4-diphosphocytidyl-2-C-methyl-D-erythritol kinase: CDPMEK (111016551).
(5) 2-Phospho-4-(cytidine 5'-diphospho)-2-C-methyl-D-erythritol <=> 2-C-Methyl-D-erythritol 2,4-cyclodiphosphate. 2-Phospho-4-(cytidine 5'-diphospho)-2-C-methyl-D-erythritol <=> 2-C-Methyl-D-erythritol 2,4-cyclodiphosphate + CMP (R05637, EC 4.6.1.12). Catalysed by 2-C-methyl-D-erythritol 2,4-cyclodiphosphate synthase: ISPF (111008394).
